Carbon fixation; Pyruvate metabolism in Arabidopsis thaliana
Subsystem of AraGEM3 (AsaLap/PlantGEMs), a genome-scale metabolic model of Arabidopsis thaliana. It holds 6 reactions and 14 genes.

1. malate oxidoreductase, putative, EC 1.1.1.38, 4.1.1.3
   (S)-Malate_c + NAD+ => Pyruvate_c + CO2_c + NADH  (cytosol)

2. malate oxidoreductase, putative, EC 1.1.1.38, 1.1.1.39, 4.1.1.3
   (S)-Malate_p + NADP+ => Pyruvate_p + CO2_p + NADPH  (plastid)
   Genes: NAD-ME2

3. pyruvate phosphate dikinase family protein, EC 2.7.9.1
   ATP_p + Pyruvate_p + Orthophosphate_p => AMP + Phosphoenolpyruvate_p + Pyrophosphate_p  (plastid)
   Genes: PPDK

4. malate dehydrogenase [NADP], chloroplast, putative, EC 1.1.1.82
   (S)-Malate_m + NADP+ => Oxaloacetate_m + NADPH + H+_m  (mitochondrion) Closed in the default model.

5. malate dehydrogenase [NADP], chloroplast, putative, EC 1.1.1.82
   (S)-Malate_p + NADP+ <=> Oxaloacetate_p + NADPH + H+_p  (plastid)

6. pyruvate kinase, putative, EC 2.7.1.40
   NDP + Phosphoenolpyruvate_c => Nucleoside triphosphate + Pyruvate_c  (cytosol)
   Genes: PKp3 or AT3G04050 or AT3G25960 or AT3G49160 or AT3G52990 or AT3G55650 or AT3G55810 or AT4G26390 or AT5G08570 or PKP-BETA1 or AT5G56350 or AT5G63680